# Cardiolipin Biosynthesis CL(12:0/14:0/i-15:0/18:0) (PW191872)

Organism: Homo sapiens
Category: Metabolic

## Summary
Cardiolipin (CL) is an important component of the inner mitochondrial membrane where it constitutes about 20% of the total lipid composition. It is essential for the optimal function of numerous enzymes that are involved in mitochondrial energy metabolism (Wikipedia). Cardiolipin biosynthesis occurs mainly in the mitochondria, but there also exists an alternative synthesis route for CDP-diacylglycerol that takes place in the endoplasmic reticulum. This second route may supplement this pathway. All membrane-localized enzymes are coloured dark green in the image. First, dihydroxyacetone phosphate (or glycerone phosphate) from glycolysis is used by the cytosolic enzyme glycerol-3-phosphate dehydrogenase [NAD(+)] to synthesize sn-glycerol 3-phosphate. Second, the mitochondrial outer membrane enzyme glycerol-3-phosphate acyltransferase esterifies an acyl-group to the sn-1 position of sn-glycerol 3-phosphate to form 1-acyl-sn-glycerol 3-phosphate (lysophosphatidic acid or LPA). Third, the enzyme 1-acyl-sn-glycerol-3-phosphate acyltransferase converts LPA into phosphatidic acid (PA or 1,2-diacyl-sn-glycerol 3-phosphate) by esterifying an acyl-group to the sn-2 position of the glycerol backbone. PA is then transferred to the inner mitochondrial membrane to continue cardiolipin synthesis. Fourth, magnesium-dependent phosphatidate cytidylyltransferase catalyzes the conversion of PA into CDP-diacylglycerol. Fifth, CDP-diacylglycerol--glycerol-3-phosphate 3-phosphatidyltransferase synthesizes phosphatidylglycerophosphate (PGP). Sixth, phosphatidylglycerophosphatase and protein-tyrosine phosphatase dephosphorylates PGP to form phosphatidylglycerol (PG). Last, cardiolipin synthase catalyzes the synthesis of cardiolipin by transferring a phosphatidyl group from a second CDP-diacylglycerol to PG. It requires a divalent metal cation cofactor.

## Proteins
Glycerol-3-phosphate dehydrogenase [NAD(+)], cytoplasmic (GPD1, P21695); 1-Acyl-sn-glycerol-3-phosphate acyltransferase epsilon (AGPAT5, Q9NUQ2); Phosphatidate cytidylyltransferase 2 (CDS2, O95674); CDP-diacylglycerol--glycerol-3-phosphate 3-phosphatidyltransferase, mitochondrial (PGS1, Q32NB8); Phosphatidylglycerophosphatase and protein-tyrosine phosphatase 1 (PTPMT1, Q8WUK0); Cardiolipin synthase (CRLS1, Q9UJA2); Glycerol-3-phosphate acyltransferase

## Genes in the diagram
GPAM

## Metabolites
CDP-DG(12:0/14:0); Coenzyme A; Cytidine monophosphate; Cytidine triphosphate; Dihydroxyacetone phosphate; Glycerol 3-phosphate; Hydrogen Ion; Lauroyl-CoA; LysoPA(12:0/0:0); NAD; NADH; PA(12:0/14:0); PG(16:0/16:0); PGP(12:0/14:0); Phosphate; Pyrophosphate; Tetradecanoyl-CoA ; Water

## Reactions among these elements
1. Dihydroxyacetone phosphate + NADH => Glycerol 3-phosphate + NAD; enzyme: Glycerol-3-phosphate dehydrogenase [NAD(+)], cytoplasmic (GPD1)
2. Lauroyl-CoA + Glycerol 3-phosphate => Coenzyme A + LysoPA(12:0/0:0); enzyme: Glycerol-3-phosphate acyltransferase (GPAM), glycerol-3-phosphate acyltransferase

## References
PMID 16678169, PMID 21173190, PMID 22409430, PMID 16460752